LPL_RA2 (Devlin-Moyer/macaw): Phenylalanine, tyrosine and tryptophan biosynthesis
Organism: Lactiplantibacillus plantarum WCFS1
20 reactions and 17 genes.

- NAD+ + L-Arogenate <=> NADH + CO2 + H+ + L-Tyrosine in the system. L-arogenate:NAD+ oxidoreductase (EC 1.3.1.43, 1.3.1.79), encoded by lp_2034.
- Diphosphate + N-(5-Phospho-D-ribosyl)anthranilate <=> Anthranilate + 5-Phospho-alpha-D-ribose 1-diphosphate in the system. N-(5-Phospho-D-ribosyl)anthranilate:pyrophosphate phosphoribosyl-transferase (EC 2.4.2.18), encoded by lp_1654 or lp_1653.
- Ammonia + Chorismate <=> H2O + Pyruvate + Anthranilate in the system. chorismate pyruvate-lyase (amino-accepting; anthranilate-forming) (EC 4.1.3.27), encoded by lp_1654 or lp_1652 or lp_1653.
- L-Glutamine + Chorismate <=> Pyruvate + L-Glutamate + Anthranilate in the system. Chorismate pyruvate-lyase (amino-accepting) (EC 4.1.3.27), encoded by lp_1654 or lp_1652 or lp_1653.
- H2O + Phosphoenolpyruvate + D-Erythrose 4-phosphate <=> Orthophosphate + 2-Dehydro-3-deoxy-D-arabino-heptonate 7-phosphate in the system. Phosphoenolpyruvate:D-erythrose-4-phosphate C-(1-carboxyvinyl)transferase (phosphate hydrolysing, 2-carboxy-2-oxoethyl-forming) (EC 2.5.1.54), encoded by lp_1085.
- 2-Dehydro-3-deoxy-D-arabino-heptonate 7-phosphate <=> Orthophosphate + 3-Dehydroquinate in the system. 2-Dehydro-3-deoxy-D-arabino-heptonate 7-phosphate phosphate-lyase (cyclyzing) (EC 4.2.3.4), encoded by lp_1086.
- NAD+ + Quinate <=> NADH + H+ + 3-Dehydroquinate in the system. L-quinate:NAD+ 3-oxidoreductase; (EC 1.1.1.24, 1.1.1.282), encoded by lp_3498 or lp_3499 or lp_3494.
- 3-Dehydroquinate <=> H2O + 3-Dehydroshikimate in the system. 3-Dehydroquinate hydro-lyase (EC 4.2.1.10), encoded by lp_3493.
- NADP+ + Shikimate <=> NADPH + H+ + 3-Dehydroshikimate in the system. Shikimate:NADP+ 3-oxidoreductase (EC 1.1.1.25, 1.1.1.282), encoded by lp_1084 or lp_3498 or lp_3499 or lp_3494.
- NAD+ + Shikimate <=> NADH + H+ + 3-Dehydroshikimate in the system. shikimate:NAD+ 3-oxidoreductase (EC 1.1.1.282), encoded by lp_3498 or lp_3499 or lp_3494.
- NADP+ + Quinate <=> NADPH + H+ + 3-Dehydroquinate in the system. L-quinate:NADP+ 3-oxidoreductase (EC 1.1.1.282), encoded by lp_3498 or lp_3499 or lp_3494.
- ATP + Shikimate <=> ADP + Shikimate 3-phosphate in the system. ATP:shikimate 3-phosphotransferase (EC 2.7.1.71), encoded by lp_1086.
- Phosphoenolpyruvate + Shikimate 3-phosphate <=> Orthophosphate + 5-O-(1-Carboxyvinyl)-3-phosphoshikimate in the system. Phosphoenolpyruvate:3-phosphoshikimate 5-O-(1-carboxyvinyl)-transferase (EC 2.5.1.19), encoded by lp_2035.
- 5-O-(1-Carboxyvinyl)-3-phosphoshikimate <=> Orthophosphate + Chorismate in the system. 5-O-(1-Carboxyvinyl)-3-phosphoshikimate phosphate-lyase (chorismate-forming) (EC 4.2.3.5), encoded by lp_2037.
- Chorismate <=> Prephenate in the system. Chorismate pyruvatemutase (EC 5.4.99.5), encoded by lp_1085.
- NAD+ + Prephenate <=> NADH + CO2 + H+ + 3-(4-Hydroxyphenyl)pyruvate in the system. Prephenate:NAD+ oxidoreductase(decarboxylating) (EC 1.3.1.12), encoded by lp_2034.
- N-(5-Phospho-D-ribosyl)anthranilate <=> 1-(2-Carboxyphenylamino)-1-deoxy-D-ribulose 5-phosphate in the system. N-(5-Phospho-beta-D-ribosyl)anthranilate ketol-isomerase (EC 5.3.1.24), encoded by lp_1655 or lp_1656.
- 1-(2-Carboxyphenylamino)-1-deoxy-D-ribulose 5-phosphate <=> H2O + CO2 + Indoleglycerol phosphate in the system. 1-(2-Carboxyphenylamino)-1-deoxy-D-ribulose-5-phosphate carboxy-lyase(cyclizing) (EC 4.1.1.48), encoded by lp_1655.
- Indoleglycerol phosphate <=> D-Glyceraldehyde 3-phosphate + Indole in the system. (1S,2R)-1-C-(indol-3-yl)glycerol 3-phosphate D-glyceraldehyde-3-phosphate-lyase (EC 4.1.2.8, 4.2.1.20), encoded by lp_1658 or lp_1657.
- L-Serine + Indole <=> H2O + L-Tryptophan in the system. L-serine hydro-lyase (adding indole; L-tryptophan-forming) (EC 4.2.1.20, 4.2.1.122), encoded by lp_1658 or lp_1657.